One subsystem of AGORA2 Streptococcus pneumoniae GA47522, a genome-scale metabolic model of Streptococcus pneumoniae GA47522, version 2.01: 9 reactions and 8 genes.

reaction | equation | compartment | EC | gene rule | PMID
acyl-carrier protein synthase | apoprotein + CoA → acyl carrier protein + H+ + adenosine 3,5-bismonophosphate(4-) | cytosol | 2.7.8.7 | CN63_RS10850 | -
2 dehydropantoate 2 reductase | 2-Dehydropantoate + H+ + NADPH ⇌ NADP+ + (R)-Pantoate | cytosol | 1.1.1.169 | CN63_RS05200 | -
Pantothenate Kinase | ATP + (R)-Pantothenate → D-4-Phosphopantothenate + ADP + H+ | cytosol | 2.7.1.33 | 760840.3.564_7.peg | -
Phosphopantothenate-Cysteine Ligase | D-4-Phosphopantothenate + ATP + L-cysteine → N-((R)-4-Phosphopantothenoyl)-L-cysteine + AMP + H+ + Diphosphate | cytosol | 6.3.2.-, 6.3.2.5 | CN63_RS07670 | -
Phosphopantothenoylcysteine Decarboxylase | N-((R)-4-Phosphopantothenoyl)-L-cysteine + H+ → CO2 + Pantetheine 4-phosphate | cytosol | 4.1.1.36 | 760840.3.934.peg | -
Phosphopantetheine Adenylyltransferase (Ec 2.7.7.3) | ATP + H+ + Pantetheine 4-phosphate → Dephospho-CoA + Diphosphate | cytosol | - | 760840.3.1878_15.peg | -
Dephospho Coenzyme A Kinase | ATP + Dephospho-CoA → ADP + CoA + H+ | cytosol | 2.7.1.24 | 760840.3.698_12.peg | -
ATP:Pantothenate 4-Phosphotransferase | ATP + pantetheine ⇌ ADP + H+ + Pantetheine 4-phosphate | cytosol | 2.7.1.33 | 760840.3.564_7.peg | -
(R)-4-Phosphopantothenate:L-Cysteine Ligase Ec:6.3.2.5 | D-4-Phosphopantothenate + CTP + L-cysteine → N-((R)-4-Phosphopantothenoyl)-L-cysteine + CMP + H+ + Diphosphate | cytosol | 6.3.2.5 | 760840.3.933.peg | -

Genes: CN63_RS10850, 760840.3.698_12.peg, CN63_RS05200, 760840.3.564_7.peg, 760840.3.934.peg, CN63_RS07670, 760840.3.1878_15.peg, 760840.3.933.peg

Subsystem: CoA synthesis